Metabolic pathways - Escherichia coli clone D i2 (part 8 of 10)
KEGG pathway eld01100
Organism: Escherichia coli clone D i2 (Prokaryotes > Bacteria > Enterobacteria > Escherichia)
The steps and any description are KEGG's general ones. This genome's genes are matched to them by orthology.

## Further reactions
  alpha-D-Glucose 6-phosphate <=> alpha-D-Glucose. Protein N(pi)-phospho-L-histidine + D-Glucose <=> Protein histidine + alpha-D-Glucose 6-phosphate (R02738, EC 2.7.1.199). Catalysed by sugar PTS system EIIA component: crr (i02_2750); glucose PTS system EIICB or EIICBA component: ptsG (i02_1255); maltose/glucose PTS system EIICB component: malX (i02_1833), i02_3130; glucose PTS system EIICBA or EIICB component: i02_4353.
  CTP <=> CMP. CTP + H2O <=> CMP + Diphosphate (R00515, EC 3.6.1.65, 3.6.1.9, 3.6.1.-). Catalysed by nucleoside triphosphate diphosphatase: mazG; nucleoside triphosphate pyrophosphatase: maf (i02_3685); (d)CTP diphosphatase: i02_1979.
  CMP <=> Cytosine. CMP + H2O <=> Cytosine + D-Ribose 5-phosphate (R00510, EC 3.2.2.10). Catalysed by pyrimidine/purine-5'-nucleotide nucleosidase: ygdH.
  CMP <=> Cytidine. CMP + H2O <=> Cytidine + Orthophosphate (R00511, EC 3.1.3.5, 3.1.3.-). Catalysed by 5'-nucleotidase: nagD; 5'/3'-nucleotidase: surE; pyrimidine 5'-nucleotidase: yjjG (i02_4969); 5'-nucleotidase / UDP-sugar diphosphatase: ushA.
  Cytidine <=> Uridine. Cytidine + H2O <=> Uridine + Ammonia (R01878, EC 3.5.4.5). Catalysed by cytidine deaminase: cdd (i02_2474).
  Uridine <=> Uracil. Uridine + H2O <=> Uracil + D-Ribose (R01080, EC 3.2.2.8). Catalysed by pyrimidine-specific ribonucleoside hydrolase: rihA (i02_0704); ribosylpyrimidine nucleosidase: rihB (i02_2497).
  Uracil <=> Cytosine. Cytosine + H2O <=> Uracil + Ammonia (R00974, EC 3.5.4.1). Catalysed by cytosine/creatinine deaminase: codA (i02_0440).
  Uracil <=> Pseudouridine 5'-phosphate. Uracil + D-Ribose 5-phosphate <=> Pseudouridine 5'-phosphate + H2O (R01055, EC 4.2.1.70). Catalysed by pseudouridylate synthase: yeiN (i02_2500).
  Cytidine <=> Cytosine. Cytidine + H2O <=> Cytosine + D-Ribose (R02137, EC 3.2.2.8). Catalysed by pyrimidine-specific ribonucleoside hydrolase: rihA; ribosylpyrimidine nucleosidase: rihB.
  Cytidine <=> Cytosine. Cytidine + Orthophosphate <=> Cytosine + alpha-D-Ribose 1-phosphate (R02296, EC 2.4.2.2). Catalysed by purine/pyrimidine-nucleoside phosphorylase: yaiE.
  CMP <=> Cytidine. ATP + Cytidine <=> ADP + CMP (R00513, EC 2.7.1.48). Catalysed by uridine kinase: udk (i02_2391).
  CMP <=> Cytidine. UTP + Cytidine <=> UDP + CMP (R00516). Catalysed by uridine kinase: udk.
  CMP <=> Cytidine. GTP + Cytidine <=> GDP + CMP (R00517, EC 2.7.1.48). Catalysed by uridine kinase: udk.
  CMP <=> Cytidine. dATP + Cytidine <=> dADP + CMP (R01548). Catalysed by uridine kinase: udk.
  CMP <=> Cytidine. dGTP + Cytidine <=> dGDP + CMP (R02091). Catalysed by uridine kinase: udk.
  CMP <=> Cytidine. dCTP + Cytidine <=> dCDP + CMP (R02371). Catalysed by uridine kinase: udk.
  CMP <=> Cytidine. dUTP + Cytidine <=> dUDP + CMP (R02372). Catalysed by uridine kinase: udk.
  CDP <=> CMP. ATP + CMP <=> ADP + CDP (R00512, EC 2.7.4.25). Catalysed by CMP/dCMP kinase: cmk (i02_0960).
  dCTP <=> dCMP. dCTP + H2O <=> dCMP + Diphosphate (R01668, EC 3.6.1.65). Catalysed by (d)CTP diphosphatase: i02_1979.
  dCTP <=> dUTP. dCTP + H2O <=> dUTP + Ammonia (R02325, EC 3.5.4.13). Catalysed by dCTP deaminase: dcd (i02_2390).
  dUDP <=> dUMP. ATP + dUMP <=> ADP + dUDP (R02098, EC 2.7.4.9). Catalysed by dTMP kinase: tmk.
  dUTP <=> UTP. UTP + Formate <=> dUTP + CO2 + H2O (R11635, EC 1.1.98.6). Catalysed by ribonucleoside-triphosphate reductase (formate): nrdD.
  CTP <=> dCTP. CTP + Formate <=> dCTP + CO2 + H2O (R11636, EC 1.1.98.6). Catalysed by ribonucleoside-triphosphate reductase (formate): nrdD.
  L-Serine <=> D-Serine (R00589, EC 5.1.1.10). Catalysed by amino-acid racemase: ygeA.
  D-Serine <=> Pyruvate. D-Serine <=> Pyruvate + Ammonia (R00221, EC 4.3.1.18). Catalysed by D-serine dehydratase: dsdA (i02_2699).
  L-Serine <=> Dehydroalanine. L-Serine <=> Dehydroalanine + H2O (R00590, EC 4.3.1.17). Catalysed by L-serine dehydratase: sdaA, sdaB, i02_3558.
  L-Serine <=> 5,10-Methylenetetrahydromethanopterin. L-Serine + 5,6,7,8-Tetrahydromethanopterin <=> 5,10-Methylenetetrahydromethanopterin + Glycine + H2O (R09099, EC 2.1.2.1). Catalysed by glycine hydroxymethyltransferase: glyA.
  D-Glycerate <=> 2-Hydroxy-3-oxopropanoate. D-Glycerate + NAD+ <=> 2-Hydroxy-3-oxopropanoate + NADH + H+ (R01745, EC 1.1.1.60). Catalysed by 2-hydroxy-3-oxopropionate reductase: ybbQ (i02_0600), garR (i02_3569).
  D-Glycerate <=> 2-Hydroxy-3-oxopropanoate. D-Glycerate + NADP+ <=> 2-Hydroxy-3-oxopropanoate + NADPH + H+ (R01747, EC 1.1.1.60). Catalysed by 2-hydroxy-3-oxopropionate reductase: ybbQ, garR.
  Chitin <=> N-Acetyl-D-glucosamine. Chitin + H2O <=> N-Acetyl-D-glucosamine + Chitin (R01206, EC 3.2.1.14). Catalysed by bifunctional chitinase/lysozyme: chiA (i02_3784).
  Chitin <=> Chitobiose. Chitin + H2O <=> Chitobiose + Chitin (R02334, EC 3.2.1.14). Catalysed by bifunctional chitinase/lysozyme: chiA.
  Chitobiose <=> N-Acetyl-D-glucosamine. Chitobiose + H2O <=> 2 N-Acetyl-D-glucosamine (R00022, EC 3.2.1.52). Catalysed by beta-N-acetylhexosaminidase: nagZ (i02_1262).
  Uroporphyrinogen I <=> Coproporphyrinogen I. Uroporphyrinogen I <=> Coproporphyrinogen I + 4 CO2 (R04972, EC 4.1.1.37). Catalysed by uroporphyrinogen decarboxylase: hemE.
  Heme <=> Heme O. Heme + H2O + trans,trans-Farnesyl diphosphate <=> Heme O + Diphosphate (R07411, EC 2.5.1.141). Catalysed by heme o synthase: cyoE (i02_0520).
  Hydroxyproline <=> L-1-Pyrroline-3-hydroxy-5-carboxylate. Hydroxyproline + NAD+ <=> L-1-Pyrroline-3-hydroxy-5-carboxylate + NADH + H+ (R03291, EC 1.5.1.2). Catalysed by pyrroline-5-carboxylate reductase: proC.
  Hydroxyproline <=> L-1-Pyrroline-3-hydroxy-5-carboxylate. Hydroxyproline + NADP+ <=> L-1-Pyrroline-3-hydroxy-5-carboxylate + NADPH + H+ (R03293, EC 1.5.1.2). Catalysed by pyrroline-5-carboxylate reductase: proC.
  alpha-D-Ribose 1-phosphate <=> D-Ribose 5-phosphate (R01057, EC 5.4.2.2, 5.4.2.7). Catalysed by phosphoglucomutase: pgm; phosphopentomutase: yhfW (i02_3822), deoB (i02_4980).
  UMP <=> UTP. UTP + H2O <=> UMP + Diphosphate (R00662, EC 3.6.1.9, 3.6.1.-). Catalysed by nucleoside triphosphate diphosphatase: mazG; nucleoside triphosphate pyrophosphatase: maf; UTP pyrophosphatase: ygjP (i02_3534).
  UMP <=> Uridine. UMP + H2O <=> Uridine + Orthophosphate (R00963, EC 3.1.3.5, 3.1.3.-). Catalysed by 5'-nucleotidase: nagD; 5'/3'-nucleotidase: surE; pyrimidine 5'-nucleotidase: yjjG; 5'-nucleotidase / UDP-sugar diphosphatase: ushA.
  UMP <=> Uracil. UMP + Diphosphate <=> Uracil + 5-Phospho-alpha-D-ribose 1-diphosphate (R00966, EC 2.4.2.9). Catalysed by uracil phosphoribosyltransferase: upp (i02_2811).
  UMP <=> Uridine. UTP + Uridine <=> UDP + UMP (R00967). Catalysed by uridine kinase: udk.
  UMP <=> Uridine. GTP + Uridine <=> GDP + UMP (R00968, EC 2.7.1.48). Catalysed by uridine kinase: udk.
  UMP <=> Uridine. ITP + Uridine <=> IDP + UMP (R00970). Catalysed by uridine kinase: udk.
  UMP <=> Uridine. dGTP + Uridine <=> dGDP + UMP (R01880). Catalysed by uridine kinase: udk.
  UMP <=> Uridine. dTTP + Uridine <=> dTDP + UMP (R02097). Catalysed by uridine kinase: udk.
  UMP <=> Uridine. dCTP + Uridine <=> dCDP + UMP (R02327). Catalysed by uridine kinase: udk.
  UMP <=> Uridine. dUTP + Uridine <=> dUDP + UMP (R02332). Catalysed by uridine kinase: udk.
  UMP <=> Uracil. UMP + H2O <=> Uracil + D-Ribose 5-phosphate (R12955, EC 3.2.2.10). Catalysed by pyrimidine/purine-5'-nucleotide nucleosidase: ygdH.
  Riboflavin <=> FMN. FMN + H2O <=> Riboflavin + Orthophosphate (R00548, EC 3.1.3.102, 3.1.3.2). Catalysed by 4-phytase / acid phosphatase: appA (i02_1025); acid phosphatase (class B): aphA (i02_4629); FMN hydrolase / 5-amino-6-(5-phospho-D-ribitylamino)uracil phosphatase: i02_0893; FMN hydrolase / 5-amino-6-(5-phospho-D-ribitylamino)uracil phosphatase: yigB.
  Thiamin diphosphate <=> Thiamin monophosphate. Thiamin diphosphate + H2O <=> Thiamin monophosphate + Orthophosphate (R00615, EC 3.6.1.-). Catalysed by ribosome biogenesis GTPase / thiamine phosphate phosphatase: yjeQ.
  Thiamin diphosphate <=> Thiamin triphosphate. Thiamin diphosphate + ADP <=> Thiamin triphosphate + AMP (R11319, EC 2.7.4.3). Catalysed by adenylate kinase: adk.
  Inositol 1-phosphate <=> myo-Inositol. Inositol 1-phosphate + H2O <=> myo-Inositol + Orthophosphate (R01185, EC 3.1.3.25). Catalysed by myo-inositol-1(or 4)-monophosphatase: suhB.
  Menaquinone <=> Menaquinol. Menaquinone + H+ + NADH <=> Menaquinol + NAD+ (R02964, EC 1.6.5.2). Catalysed by NAD(P)H dehydrogenase (quinone): wrbA (i02_1041), i02_3033; NAD(P)H dehydrogenase (quinone): ytfG (i02_4813).
  2-Polyprenyl-6-methoxyphenol <=> 2-Polyprenyl-6-methoxy-1,4-benzoquinone. 2-Polyprenyl-6-methoxyphenol + Oxygen <=> 2-Polyprenyl-6-methoxy-1,4-benzoquinone + H2O (R08773, EC 1.14.13.-). Catalysed by 2-octaprenyl-6-methoxyphenol hydroxylase: ubiH.
  2-Polyprenyl-6-methoxy-1,4-benzoquinone <=> 2-Polyprenyl-3-methyl-6-methoxy-1,4-benzoquinone. 2-Polyprenyl-6-methoxy-1,4-benzoquinone + S-Adenosyl-L-methionine <=> 2-Polyprenyl-3-methyl-6-methoxy-1,4-benzoquinone + S-Adenosyl-L-homocysteine (R08774). Catalysed by demethylmenaquinone methyltransferase / 2-methoxy-6-polyprenyl-1,4-benzoquinol methylase: ubiE.
  2-Polyprenyl-3-methyl-6-methoxy-1,4-benzoquinone <=> 2-Polyprenyl-3-methyl-5-hydroxy-6-methoxy-1,4-benzoquinone. 2-Polyprenyl-3-methyl-6-methoxy-1,4-benzoquinone + Reduced acceptor + Oxygen <=> 2-Polyprenyl-3-methyl-5-hydroxy-6-methoxy-1,4-benzoquinone + Acceptor + H2O (R08775, EC 1.14.13.-). Catalysed by 3-demethoxyubiquinol 3-hydroxylase: ubiF.
  Links Ubiquinol and Ubiquinone. 2 Ubiquinol + Oxygen + 4 H+ <=> 2 Ubiquinone + 2 H2O + 4 H+ (R11325, EC 7.1.1.7). Catalysed by cytochrome bd ubiquinol oxidase subunit I: cydA (i02_0781), appC (i02_1023); cytochrome bd ubiquinol oxidase subunit II: cydB (i02_0782), appB (i02_1024).
  Links Ubiquinol and Ubiquinone. 2 Ubiquinol + Oxygen + 8 H+ <=> 2 Ubiquinone + 2 H2O + 8 H+ (R11335, EC 7.1.1.3). Catalysed by cytochrome o ubiquinol oxidase subunit II: cyoA (i02_0524); cytochrome o ubiquinol oxidase subunit I: cyoB (i02_0523).
  meso-2,6-Diaminoheptanedioate <=> UDP-N-acetylmuramoyl-L-alanyl-gamma-D-glutamyl-meso-2,6-diaminopimelate. ATP + UDP-N-acetylmuramoyl-L-alanyl-D-glutamate + meso-2,6-Diaminoheptanedioate <=> ADP + Orthophosphate + UDP-N-acetylmuramoyl-L-alanyl-gamma-D-glutamyl-meso-2,6-diaminopimelate (R02788, EC 6.3.2.13). Catalysed by UDP-N-acetylmuramoyl-L-alanyl-D-glutamate--2,6-diaminopimelate ligase: murE (i02_0094).
  UDP-N-acetylmuramoyl-L-alanyl-gamma-D-glutamyl-meso-2,6-diaminopimelate <=> UDP-N-acetylmuramoyl-L-alanyl-D-glutamyl-6-carboxy-L-lysyl-D-alanyl-D-alanine. ATP + UDP-N-acetylmuramoyl-L-alanyl-gamma-D-glutamyl-meso-2,6-diaminopimelate + D-Alanyl-D-alanine <=> ADP + Orthophosphate + UDP-N-acetylmuramoyl-L-alanyl-D-glutamyl-6-carboxy-L-lysyl-D-alanyl-D-alanine (R04617, EC 6.3.2.10). Catalysed by UDP-N-acetylmuramoyl-tripeptide--D-alanyl-D-alanine ligase: murF (i02_0095).
  UDP-N-acetylmuramoyl-L-alanyl-D-glutamyl-6-carboxy-L-lysyl-D-alanyl-D-alanine <=> Undecaprenyl-diphospho-N-acetylmuramoyl-L-alanyl-D-glutamyl-meso-2,6-diaminopimeloyl-D-alanyl-D-alanine. UDP-N-acetylmuramoyl-L-alanyl-D-glutamyl-6-carboxy-L-lysyl-D-alanyl-D-alanine + di-trans,poly-cis-Undecaprenyl phosphate <=> UMP + Undecaprenyl-diphospho-N-acetylmuramoyl-L-alanyl-D-glutamyl-meso-2,6-diaminopimeloyl-D-alanyl-D-alanine (R05630, EC 2.7.8.13). Catalysed by phospho-N-acetylmuramoyl-pentapeptide-transferase: mraY (i02_0096).
  Undecaprenyl-diphospho-N-acetylmuramoyl-L-alanyl-D-glutamyl-meso-2,6-diaminopimeloyl-D-alanyl-D-alanine <=> Undecaprenyl-diphospho-N-acetylmuramoyl-(N-acetylglucosamine)-L-alanyl-D-glutamyl-meso-2,6-diaminopimeloyl-D-alanyl-D-alanine. Undecaprenyl-diphospho-N-acetylmuramoyl-L-alanyl-D-glutamyl-meso-2,6-diaminopimeloyl-D-alanyl-D-alanine + UDP-N-acetyl-alpha-D-glucosamine <=> Undecaprenyl-diphospho-N-acetylmuramoyl-(N-acetylglucosamine)-L-alanyl-D-glutamyl-meso-2,6-diaminopimeloyl-D-alanyl-D-alanine + UDP (R05032, EC 2.4.1.227). Catalysed by UDP-N-acetylglucosamine--N-acetylmuramyl-(pentapeptide) pyrophosphoryl-undecaprenol N-acetylglucosamine transferase: murG (i02_0099).
  UDP-glucose <=> D-Glucose 1-phosphate. UDP-glucose + H2O <=> UMP + D-Glucose 1-phosphate (R00287, EC 3.6.1.9). Catalysed by nucleoside triphosphate diphosphatase: mazG.
  Sucrose <=> D-Glucose + D-Fructose. Sucrose + H2O <=> D-Fructose + D-Glucose (R00801, EC 3.2.1.20). Catalysed by alpha-glucosidase: malZ (i02_0495).
  alpha,alpha-Trehalose <=> D-Glucose. alpha,alpha-Trehalose + H2O <=> 2 D-Glucose (R00010, EC 3.2.1.28). Catalysed by alpha,alpha-trehalase: treA (i02_1483), treF (i02_3999).
  UDP-glucose <=> alpha,alpha'-Trehalose 6-phosphate. UDP-glucose + alpha-D-Glucose 6-phosphate <=> UDP + alpha,alpha'-Trehalose 6-phosphate (R02737, EC 2.4.1.15). Catalysed by trehalose 6-phosphate synthase: otsA (i02_2127).
  alpha,alpha'-Trehalose 6-phosphate <=> D-Glucose. H2O + alpha,alpha'-Trehalose 6-phosphate <=> D-Glucose + D-Glucose 6-phosphate (R00837, EC 3.2.1.93). Catalysed by trehalose-6-phosphate hydrolase: treC (i02_4842).
  alpha,alpha'-Trehalose 6-phosphate <=> alpha,alpha-Trehalose. alpha,alpha'-Trehalose 6-phosphate + H2O <=> alpha,alpha-Trehalose + Orthophosphate (R02778, EC 3.1.3.12). Catalysed by trehalose 6-phosphate phosphatase: otsB (i02_2128).
  UDP-glucose <=> Cellulose. UDP-glucose + Cellulose <=> UDP + Cellulose (R02889, EC 2.4.1.12). Catalysed by cellulose synthase (UDP-forming): bcsA (i02_4014).
  Cellobiose <=> D-Glucose. Cellobiose + H2O <=> 2 D-Glucose (R00306, EC 3.2.1.21). Catalysed by beta-glucosidase: bglX.
  Cellodextrin <=> Cellobiose. Cellodextrin + (n-2) H2O <=> (n-2) D-Glucose + Cellobiose (R02887, EC 3.2.1.21). Catalysed by beta-glucosidase: bglX.
  beta-D-Glucoside <=> D-Glucose. beta-D-Glucoside + H2O <=> D-Glucose + ROH (R03527, EC 3.2.1.21). Catalysed by beta-glucosidase: bglX.
  D-Glucarate <=> 5-Dehydro-4-deoxy-D-glucarate. D-Glucarate <=> 5-Dehydro-4-deoxy-D-glucarate + H2O (R02752, EC 4.2.1.40). Catalysed by glucarate dehydratase: ygcX (i02_3076).
  5-Dehydro-4-deoxy-D-glucarate <=> 2-Hydroxy-3-oxopropanoate. 5-Dehydro-4-deoxy-D-glucarate <=> Pyruvate + 2-Hydroxy-3-oxopropanoate (R02754, EC 4.1.2.20). Catalysed by 2-dehydro-3-deoxyglucarate aldolase: yhaF.
  D-Glucarate <=> 2-Dehydro-3-deoxy-D-glucarate. D-Glucarate <=> 2-Dehydro-3-deoxy-D-glucarate + H2O (R08056, EC 4.2.1.40). Catalysed by glucarate dehydratase: ygcX.
  L-Gulonate <=> D-Fructuronate. L-Gulonate + NAD+ <=> D-Fructuronate + NADH + H+ (R10848, EC 1.1.1.380). Catalysed by L-gulonate 5-dehydrogenase: rspB (i02_1793).
  3-Dehydro-L-gulonate <=> (4R,5S)-4,5,6-Trihydroxy-2,3-dioxohexanoate. 3-Dehydro-L-gulonate + NAD+ <=> (4R,5S)-4,5,6-Trihydroxy-2,3-dioxohexanoate + NADH + H+ (R02637, EC 1.1.1.130). Catalysed by 3-dehydro-L-gulonate 2-dehydrogenase: yiaK (i02_4063).
  3-Dehydro-L-gulonate <=> (4R,5S)-4,5,6-Trihydroxy-2,3-dioxohexanoate. 3-Dehydro-L-gulonate + NADP+ <=> (4R,5S)-4,5,6-Trihydroxy-2,3-dioxohexanoate + NADPH + H+ (R02639, EC 1.1.1.130). Catalysed by 3-dehydro-L-gulonate 2-dehydrogenase: yiaK.
  3-Dehydro-L-gulonate <=> 3-Dehydro-L-gulonate 6-phosphate. 3-Dehydro-L-gulonate + ATP <=> 3-Dehydro-L-gulonate 6-phosphate + ADP (R07127, EC 2.7.1.53). Catalysed by L-xylulokinase: lyxK (i02_4069).
  L-Xylulose <=> L-Xylulose 5-phosphate. ATP + L-Xylulose <=> ADP + L-Xylulose 5-phosphate (R01901, EC 2.7.1.53). Catalysed by L-xylulokinase: lyxK.
  L-Xylulose <=> L-Xylulose 1-phosphate. ATP + L-Xylulose <=> ADP + L-Xylulose 1-phosphate (R01902, EC 2.7.1.5). Catalysed by rhamnulokinase: rhaB (i02_4447).
  L-Xylulose 1-phosphate <=> Glycolaldehyde. L-Xylulose 1-phosphate <=> Glycerone phosphate + Glycolaldehyde (R01785, EC 4.1.2.19). Catalysed by rhamnulose-1-phosphate aldolase: rhaD (i02_4445).
  L-Arabinose <=> L-Ribulose (R01761, EC 5.3.1.4). Catalysed by L-arabinose isomerase: araA (i02_0064).
  O-Succinyl-L-homoserine <=> 2-Oxobutanoate. O-Succinyl-L-homoserine + H2O <=> 2-Oxobutanoate + Succinate + Ammonia (R00999, EC 2.5.1.48). Catalysed by cystathionine gamma-synthase: metB.
  O-Succinyl-L-homoserine <=> L-Homocysteine. O-Succinyl-L-homoserine + Hydrogen sulfide <=> L-Homocysteine + Succinate (R01288, EC 2.5.1.48). Catalysed by cystathionine gamma-synthase: metB.
  3-Hydroxyanthranilate <=> Cinnavalininate. 2 3-Hydroxyanthranilate + 4 Oxygen <=> Cinnavalininate + 2 Superoxide + 2 Hydrogen peroxide + 2 H+ (R02670, EC 1.11.1.21, 1.11.1.6). Catalysed by catalase: katE (i02_1951); catalase-peroxidase: katG.
  Nicotinate D-ribonucleotide <=> Nicotinate. Nicotinate D-ribonucleotide + Diphosphate + ADP + Orthophosphate <=> Nicotinate + 5-Phospho-alpha-D-ribose 1-diphosphate + ATP + H2O + H+ (R01724, EC 6.3.4.21). Catalysed by nicotinate phosphoribosyltransferase: pncB (i02_0982).
  Nicotinate <=> Nicotinamide. Nicotinamide + H2O <=> Nicotinate + Ammonia (R01268, EC 3.5.1.19). Catalysed by nicotinamidase/pyrazinamidase: ydjB (i02_1991).
  Nicotinate D-ribonucleotide <=> Deamino-NAD+. Deamino-NAD+ + H2O <=> AMP + Nicotinate D-ribonucleotide (R03004, EC 3.6.1.22, 3.6.1.9). Catalysed by NAD+ diphosphatase: nudC (i02_4543); nucleoside triphosphate diphosphatase: mazG.
  Nicotinate D-ribonucleotide <=> Nicotinate D-ribonucleoside. Nicotinate D-ribonucleotide + H2O <=> Nicotinate D-ribonucleoside + Orthophosphate (R03346, EC 3.1.3.5). Catalysed by 5'-nucleotidase: nagD; 5'/3'-nucleotidase: surE; 5'-nucleotidase / UDP-sugar diphosphatase: ushA.
  Nicotinate D-ribonucleoside <=> Nicotinate. Nicotinate D-ribonucleoside + Orthophosphate <=> Nicotinate + alpha-D-Ribose 1-phosphate + H+ (R02295, EC 2.4.2.1). Catalysed by purine-nucleoside phosphorylase: xapA; purine-nucleoside phosphorylase: deoD.
  NAD+ <=> NADP+. ATP + NAD+ <=> ADP + NADP+ (R00104, EC 2.7.1.23). Catalysed by NAD+ kinase: ppnK (i02_2932).
  NAD+ <=> NADP+. NADPH + NAD+ <=> NADP+ + NADH (R00112, EC 1.6.1.1). Catalysed by NAD(P) transhydrogenase: udhA (i02_4514).
  NAD+ <=> Nicotinamide. NAD+ + Histone N6-acetyl-L-lysine + H2O <=> Nicotinamide + Histone-L-lysine + O-Acetyl-ADP-ribose + H+ (R10633, EC 2.3.1.286). Catalysed by NAD-dependent protein deacetylase/lipoamidase: cobB (i02_1276).
  NAD+ <=> Nicotinamide. NAD+ + Protein N6-acetyl-L-lysine + H2O <=> Nicotinamide + Protein lysine + O-Acetyl-ADP-ribose + H+ (R10634, EC 2.3.1.286). Catalysed by NAD-dependent protein deacetylase/lipoamidase: cobB.
  NAD+ <=> NADP+. NADPH + NAD+ + H+ <=> NADP+ + NADH + H+ (R13176, EC 7.1.1.1). Catalysed by proton-translocating NAD(P)+ transhydrogenase subunit alpha: pntA (i02_1815); proton-translocating NAD(P)+ transhydrogenase subunit beta: pntB (i02_1814).
  dGDP <=> dGTP. dGTP + Pyruvate <=> dGDP + Phosphoenolpyruvate (R01858, EC 2.7.1.40). Catalysed by pyruvate kinase: pykF, pykA.
  dGDP <=> dGMP. ATP + dGMP <=> ADP + dGDP (R02090, EC 2.7.4.8). Catalysed by guanylate kinase: gmk.
  dCDP <=> dCMP. ATP + dCMP <=> ADP + dCDP (R01665, EC 2.7.4.25). Catalysed by CMP/dCMP kinase: cmk.
  2-(alpha-D-Mannosyl)-3-phosphoglycerate <=> 2-O-(alpha-D-Mannosyl)-D-glycerate. 2-(alpha-D-Mannosyl)-3-phosphoglycerate + H2O <=> 2-O-(alpha-D-Mannosyl)-D-glycerate + Orthophosphate (R05790, EC 3.1.3.70). Catalysed by mannosyl-3-phosphoglycerate phosphatase: yedP (i02_2186).
  L-Galactonate <=> D-Tagaturonate. L-Galactonate + NAD+ <=> D-Tagaturonate + NADH + H+ (R12146, EC 1.1.1.414). Catalysed by L-galactonate 5-dehydrogenase: i02_4953.
  L-Alanine <=> D-Alanine (R00401, EC 5.1.1.1). Catalysed by alanine racemase: dadX (i02_1470), alr (i02_4613).
  Formate <=> CO2. Formate + NAD+ <=> H+ + CO2 + NADH (R00519, EC 1.17.1.9). Catalysed by formate dehydrogenase iron-sulfur subunit: fdoH (i02_4438); formate dehydrogenase subunit gamma: fdoI (i02_4437).
  Formyl-CoA <=> Oxalyl-CoA. Oxalyl-CoA <=> Formyl-CoA + CO2 (R01908, EC 4.1.1.8). Catalysed by oxalyl-CoA decarboxylase: i02_2707.
  Formyl-CoA + Oxalate <=> Oxalyl-CoA + Formate. Formyl-CoA + Oxalate <=> Formate + Oxalyl-CoA (R07290, EC 2.8.3.16). Catalysed by formyl-CoA transferase: yfdW (i02_2708).
  L-Citrulline <=> L-Arginine. L-Arginine + H2O <=> L-Citrulline + Ammonia (R00552, EC 3.5.3.6). Catalysed by arginine deiminase: i02_4855.
  L-Arginine <=> D-Arginine (R00567, EC 5.1.1.10). Catalysed by amino-acid racemase: ygeA.
  Indole <=> L-Tryptophan. L-Tryptophan + H2O <=> Indole + Pyruvate + Ammonia (R00673, EC 4.1.99.1). Catalysed by tryptophanase: tnaA (i02_4224).
  Indole <=> L-Tryptophan. L-Serine + Indole <=> L-Tryptophan + H2O (R00674, EC 4.2.1.20). Catalysed by tryptophan synthase alpha chain: trpA; tryptophan synthase beta chain: trpB.
  3-Dehydroshikimate <=> Shikimate. Shikimate + NAD+ <=> 3-Dehydroshikimate + NADH + H+ (R06847, EC 1.1.1.282). Catalysed by quinate/shikimate dehydrogenase: aroE.
  Pyridoxal phosphate <=> Pyridoxamine phosphate. Pyridoxamine phosphate + H2O + Oxygen <=> Pyridoxal phosphate + Ammonia + Hydrogen peroxide (R00277, EC 1.4.3.5). Catalysed by pyridoxamine 5'-phosphate oxidase: pdxH.
  Pyridoxamine phosphate <=> Pyridoxamine. ATP + Pyridoxamine <=> ADP + Pyridoxamine phosphate (R02493, EC 2.7.1.35). Catalysed by pyridoxine kinase: pdxY, pdxK.
  D-Glucono-1,5-lactone <=> D-Glucose. D-Glucose + Ubiquinone <=> D-Glucono-1,5-lactone + Ubiquinol (R06620, EC 1.1.5.2). Catalysed by quinoprotein glucose dehydrogenase: gcd (i02_0140).
  D-Gluconic acid <=> 6-Phospho-D-gluconate. ATP + D-Gluconic acid <=> ADP + 6-Phospho-D-gluconate (R01737, EC 2.7.1.12). Catalysed by gluconokinase: gntK (i02_3896), idnK (i02_4872).
  2-Dehydro-3-deoxy-D-gluconate <=> (4S)-4,6-Dihydroxy-2,5-dioxohexanoate. 2-Dehydro-3-deoxy-D-gluconate + NAD+ <=> (4S)-4,6-Dihydroxy-2,5-dioxohexanoate + NADH + H+ (R01542, EC 1.1.1.127). Catalysed by 2-dehydro-3-deoxy-D-gluconate 5-dehydrogenase: kduD (i02_3158).
  O-Phospho-L-serine <=> L-Cysteine. O-Phospho-L-serine + Hydrogen sulfide <=> L-Cysteine + Orthophosphate (R07274, EC 2.5.1.47). Catalysed by cysteine synthase: cysK.
  Thiamine <=> Thiamin monophosphate. ATP + Thiamine <=> ADP + Thiamin monophosphate (R02134, EC 2.7.1.89). Catalysed by thiamine kinase: thiK (i02_1261).
  Thymine <=> Thymidine. Thymidine + Orthophosphate <=> Thymine + 2-Deoxy-D-ribose 1-phosphate (R01570, EC 2.4.2.2, 2.4.2.4). Catalysed by thymidine phosphorylase: deoA (i02_4979); purine/pyrimidine-nucleoside phosphorylase: yaiE.
  Thymidine <=> dTMP. ATP + Thymidine <=> ADP + dTMP (R01567, EC 2.7.1.21). Catalysed by thymidine kinase: tdk (i02_1534).
  dTTP <=> dTMP. dTTP + H2O <=> dTMP + Diphosphate (R11323, EC 3.6.1.9, 3.6.1.-). Catalysed by nucleoside triphosphate diphosphatase: mazG; nucleoside triphosphate pyrophosphatase: maf.
  dTMP <=> Thymine. dTMP + H2O <=> Thymine + 2-Deoxy-D-ribose 1-phosphate (R12956, EC 3.2.2.10). Catalysed by pyrimidine/purine-5'-nucleotide nucleosidase: ygdH.
  Thymidine <=> dTMP. dTMP + H2O <=> Thymidine + Orthophosphate (R01569, EC 3.1.3.5, 3.1.3.89, 3.1.3.-). Catalysed by 5'-nucleotidase: nagD; 5'/3'-nucleotidase: surE; 5'-deoxynucleotidase: yfbR; pyrimidine 5'-nucleotidase: yjjG; 5'-nucleotidase / UDP-sugar diphosphatase: ushA.
  7,8-Diaminononanoate <=> 8-Amino-7-(carboxyamino)nonanoate. 7,8-Diaminononanoate + CO2 <=> 8-Amino-7-(carboxyamino)nonanoate (R12933, EC 6.3.3.3). Catalysed by dethiobiotin synthetase: bioD.
  3-Hydroxypimeloyl-CoA <=> 3-Oxopimeloyl-CoA. 3-Hydroxypimeloyl-CoA + NAD+ <=> 3-Oxopimeloyl-CoA + NADH + H+ (R05305, EC 1.1.1.35). Catalysed by 3-hydroxyacyl-CoA dehydrogenase / enoyl-CoA hydratase / 3-hydroxybutyryl-CoA epimerase: fadJ; 3-hydroxyacyl-CoA dehydrogenase / enoyl-CoA hydratase / 3-hydroxybutyryl-CoA epimerase / enoyl-CoA isomerase: fadB.
  3-Oxopimeloyl-CoA <=> Glutaryl-CoA. 3-Oxopimeloyl-CoA + CoA <=> Glutaryl-CoA + Acetyl-CoA (R05586, EC 2.3.1.16). Catalysed by acetyl-CoA acyltransferase: fadI, fadA.
  Biotin <=> Biotinyl-5'-AMP. ATP + Biotin <=> Diphosphate + Biotinyl-5'-AMP (R01074, EC 6.3.4.15). Catalysed by BirA family transcriptional regulator, biotin operon repressor / biotin---[acetyl-CoA-carboxylase] ligase: birA (i02_4524).
  Biotinyl-5'-AMP <=> Holo-[carboxylase]. Biotinyl-5'-AMP + Apo-[carboxylase] <=> AMP + Holo-[carboxylase] (R05145, EC 6.3.4.15). Catalysed by BirA family transcriptional regulator, biotin operon repressor / biotin---[acetyl-CoA-carboxylase] ligase: birA.
  Allantoate <=> (S)-Ureidoglycine. Allantoate + H2O <=> (S)-Ureidoglycine + Ammonia + CO2 (R02423, EC 3.5.3.9). Catalysed by allantoate deiminase: ylbB (i02_0606).
  (S)-Ureidoglycine <=> (S)-Ureidoglycolate. (S)-Ureidoglycine + H2O <=> (S)-Ureidoglycolate + Ammonia (R05554, EC 3.5.3.26). Catalysed by (S)-ureidoglycine aminohydrolase: ylbA (i02_0605).
  (S)-Ureidoglycolate <=> Urea. (S)-Ureidoglycolate <=> Glyoxylate + Urea (R00776, EC 4.3.2.3). Catalysed by ureidoglycolate lyase: ybbT (i02_0596).
  HCO3- <=> CO2. HCO3- + H+ <=> CO2 + H2O (R10092, EC 4.2.1.1). Catalysed by carbonic anhydrase: yadF (i02_0142).
  (S)-Ureidoglycolate <=> Oxalureate. (S)-Ureidoglycolate + NAD+ <=> Oxalureate + NADH + H+ (R02935, EC 1.1.1.350). Catalysed by ureidoglycolate dehydrogenase (NAD+): i02_0607.
  (S)-Ureidoglycolate <=> Oxalureate. (S)-Ureidoglycolate + NADP+ <=> Oxalureate + NADPH + H+ (R02936, EC 1.1.1.154). Catalysed by ureidoglycolate dehydrogenase (NAD+): i02_0607.
  Starch <=> Dextrin. Starch <=> Dextrin + Maltose (R02112, EC 3.2.1.1). Catalysed by alpha-amylase: amyA (i02_2158), malS (i02_4059).
  Maltodextrin <=> Maltose. Maltodextrin + H2O <=> Maltose (R11262, EC 3.2.1.1). Catalysed by alpha-amylase: amyA, malS.
  Maltose <=> D-Glucose. Maltose + H2O <=> 2 D-Glucose (R00028, EC 3.2.1.20). Catalysed by alpha-glucosidase: malZ.
  Maltose <=> D-Glucose. Amylose + n D-Glucose <=> n Maltose (R05196, EC 2.4.1.25). Catalysed by 4-alpha-glucanotransferase: malQ.
  Tetrahydrobiopterin <=> 7,8-Dihydrobiopterin. Tetrahydrobiopterin + NADP+ <=> 7,8-Dihydrobiopterin + NADPH + H+ (R11765, EC 1.5.1.3). Catalysed by dihydrofolate reductase: folA.
  O-Acetyl-L-serine <=> S-Sulfo-L-cysteine. O-Acetyl-L-serine + Thiosulfate <=> S-Sulfo-L-cysteine + Acetate (R03132, EC 2.5.1.144). Catalysed by S-sulfo-L-cysteine synthase (O-acetyl-L-serine-dependent): cysM (i02_2753).
  Naringenin <=> Naringenin 7-O-beta-D-glucoside. Naringenin 7-O-beta-D-glucoside + H2O <=> Naringenin + beta-D-Glucose (R13081, EC 3.2.1.21). Catalysed by beta-glucosidase: bglX.
  N-Acetylneuraminate <=> N-Acetyl-D-mannosamine. N-Acetylneuraminate <=> N-Acetyl-D-mannosamine + Pyruvate (R01811, EC 4.1.3.3). Catalysed by N-acetylneuraminate lyase: i02_3334, nanA (i02_3663).
  (S)-4-Hydroxymandelonitrile <=> Dhurrin. Dhurrin + H2O <=> (S)-4-Hydroxymandelonitrile + beta-D-Glucose (R10035, EC 3.2.1.21). Catalysed by beta-glucosidase: bglX.
  3-Dehydrosphinganine <=> Oxidized ceramide. 3-Dehydrosphinganine + Acyl-CoA <=> Oxidized ceramide + CoA (R13552, EC 2.3.1.-). Catalysed by bacterial ceramide synthase: yghO (i02_3402).
  Galactosylceramide <=> Sulfatide. Sulfatide + H2O <=> Galactosylceramide + Sulfate (R04856, EC 3.1.6.1). Catalysed by arylsulfatase: i02_0016, aslA (i02_4312).
